One subsystem of EMBL GEMs Parabacteroides johnsonii CL02T12C29, a genome-scale metabolic model of Parabacteroides johnsonii CL02T12C29: 7 reactions and 5 genes.
The model file names no subsystems; reactions are grouped by the subsystem or pathway that their identifiers have in BiGG, VMH, KEGG or MetaCyc, so a group may be only a fragment of its pathway.

1. L-alanine dehydrogenase, EC 1.4.1.1
   L-Alanine + H2O + NAD+ -> H+ + NADH + Ammonium + Pyruvate  (cytosol)
   Genes: WP_008155877.1

2. Carboxyspermidine dehydrogenase, EC 1.5.1.43
   L-Aspartate 4-semialdehyde + H+ + NADPH + Putrescine -> H2O + NADP+ + Carboxyspermidine  (cytosol)
   Genes: WP_005647666.1

3. Carboxynorspermidine decarboxylase, EC 4.1.1.96
   H+ + Carboxyspermidine -> CO2 + Spermidine  (cytosol)
   Genes: WP_008157599.1

4. LL-diaminopimelate aminotransferase, EC 2.6.1.83
   LL-2,6-Diaminoheptanedioate + 2-Oxoglutarate -> L-Glutamate + H+ + H2O + 2,3,4,5-Tetrahydrodipicolinate  (cytosol)
   Genes: WP_008149124.1

5. Phenylacetate-CoA ligase (hydroxyphenylacetate), EC 6.2.1.-
   ATP + CoA + 4-Hydroxyphenylacetate -> AMP + Diphosphate + 4 Hydroxyphenylacetyl CoA C29H42N7O18P3S  (cytosol)
   Genes: WP_008157321.1

6. Phenylacetate-CoA ligase (indoleacetate)
   ATP + CoA + Indole 3 acetate -> AMP + Diphosphate + S-2-(indol-3-yl)acetyl-CoA  (cytosol)
   Genes: WP_008157321.1

7. Phosphoserine:homoserine phosphotransferase
   L-Homoserine + O-Phospho-L-serine -> O-Phospho-L-homoserine + L-Serine  (cytosol)

Subsystem: Amino Acid Metabolism